Glyoxylate and dicarboxylate metabolism in Enterobacter nov ERR2221289
Subsystem of AGORA2 Enterobacter nov ERR2221289, a genome-scale metabolic model of Enterobacter nov ERR2221289, version 2.01. It holds 12 reactions and 19 genes.

reaction | equation | compartment | EC | gene rule | PMID
FDH: Formate Dehydrogenase | Formate + NAD+ => CO2 + NADH | cytosol | 1.2.1.2 | ERR2221289.contigs.RAST.CDS.5809 or (ERR2221289.contigs.RAST.CDS.5806 or ERR2221289.contigs.RAST.CDS.5807) or ERR2221289.contigs.RAST.CDS.5808 or ERR2221289.contigs.RAST.CDS.5836 or (ERR2221289.contigs.RAST.CDS.831 or ERR2221289.contigs.RAST.CDS.832) or ERR2221289.contigs.RAST.CDS.829 or ERR2221289.contigs.RAST.CDS.830 or ERR2221289.contigs.RAST.CDS.833 | -
GCALDDr: Glycolaldehyde dehydrogenase | glycolaldehyde + H2O + NAD+ <=> glycolate + 2 H+ + NADH | cytosol | 1.2.1.21 | ERR2221289.contigs.RAST.CDS.6171 | -
GLXS: Glyoxylate synthase, reversible | CoA + H+ + L-malate <=> Acetyl-CoA + glyoxylate + H2O | cytosol | 2.3.3.9 | ERR2221289.contigs.RAST.CDS.4808 | -
GLXO1: Glyoxylate Oxidase | glyoxylate + H2O + NAD+ => 2 H+ + NADH + oxalate(2-) | cytosol | - | ERR2221289.contigs.RAST.CDS.1537 | -
LCARS: lacaldehyde reductase (S-propane-1,2-diol forming) | H+ + (S)-lactaldehyde + NADH <=> (S)-propane-1,2-diol + NAD+ | cytosol | 1.1.1.77 | ERR2221289.contigs.RAST.CDS.1432 | -
PGLYCP: Phosphoglycolate Phosphatase | 2-phosphonatoglycolate(3-) + H2O => glycolate + phosphate | cytosol | 3.1.3.18 | ERR2221289.contigs.RAST.CDS.2516 | -
TARCGLYLi: (R,R)-tartrate carboxy-lyase (D-glycerate-forming), irreversible | H+ + L-tartrate => CO2 + D-glycerate | cytosol | - | ERR2221289.contigs.RAST.CDS.3752 and ERR2221289.contigs.RAST.CDS.3752 | -
TRSARry: tartronate semialdehyde reductase, NADP | 2-Hydroxy-3-oxopropanoate + H+ + NADPH <=> D-glycerate + NADP+ | cytosol | 1.1.1.60 | ERR2221289.contigs.RAST.CDS.5586 | -
TARTD: L(+)-tartrate dehydratase | L-tartrate => H2O + Oxaloacetate | cytosol | 4.2.1.32 | ERR2221289.contigs.RAST.CDS.2264 or ERR2221289.contigs.RAST.CDS.2263 | -
TARTRDH: tartrate dehydrogenase | NAD+ + L-tartrate <=> H+ + NADH + Oxaloglycolate | cytosol | 1.1.1.93 | ERR2221289.contigs.RAST.CDS.3752 and ERR2221289.contigs.RAST.CDS.3752 | -
TARTRDH2: meso-Tartaric acid:NAD+ oxidoreductase | NAD+ + meso-Tartrate <=> H+ + NADH + Oxaloglycolate | cytosol | 1.1.1.93 | ERR2221289.contigs.RAST.CDS.3752 and ERR2221289.contigs.RAST.CDS.3752 | -
TRSAR: tartronate semialdehyde reductase irreversible | 2-Hydroxy-3-oxopropanoate + H+ + NADH => D-glycerate + NAD+ | cytosol | - | ERR2221289.contigs.RAST.CDS.5586 | -